Pyrimidine synthesis in Leclercia adecarboxylata KY2
Subsystem of AGORA2 Leclercia adecarboxylata KY2, a genome-scale metabolic model of Leclercia adecarboxylata KY2, version 2.01. It holds 23 reactions and 20 genes.
Reactions are grouped by the subsystem they have in other AGORA2 strains.

reaction | equation | compartment | EC | gene rule | PMID
Carbamoyl-Phosphate Synthase (Glutamine-Hydrolysing) | 2 ATP + L-glutamine + H2O + Bicarbonate → 2 ADP + Carbamoyl phosphate + L-glutamate + 2 H+ + phosphate | cytoplasm | 6.3.5.5 | RP28_RS10870 and RP28_RS10875 | -
aspartate carbamoyltransferase | L-aspartate + Carbamoyl phosphate → N-Carbamoyl-L-aspartate + H+ + phosphate | cytoplasm | 2.1.3.2 | RP28_RS11820 or RP28_RS11825 | -
Dihydroorotase | (S)-dihydroorotate + H2O ⇌ N-Carbamoyl-L-aspartate + H+ | cytoplasm | 3.5.2.3 | RP28_RS02805 | -
CTP Synthase (Glutamine) | ATP + L-glutamine + H2O + UTP → ADP + CTP + L-glutamate + 2 H+ + phosphate | cytoplasm | 6.3.4.2 | RP28_RS08340 or RP28_RS03455 | -
dihydoorotic acid dehydrogenase (quinone8) | (S)-dihydroorotate + Ubiquinone-8 → Orotate + Ubiquinol-8 | cytoplasm | 1.3.5.2 | RP28_RS05745 | -
Orotidine-5-phosphate pyrophosphate phosphoribosyltransferase | Orotate + 5-Phospho-alpha-D-ribose 1-diphosphate → Orotidine 5-phosphate + Diphosphate | cytoplasm | 2.4.2.10 | RP28_RS09560 | -
Orotidine-5-Phosphate Decarboxylase | H+ + Orotidine 5-phosphate → CO2 + UMP | cytoplasm | 4.1.1.23 | RP28_RS18550 | -
dihydroorotic acid (menaquinone-8) | (S)-dihydroorotate + Menaquinone 8 → Menaquinol 8 + Orotate | cytoplasm | 1.3.5.2 | RP28_RS05745 | -
Uridine Kinase (ATP:Uridine) | ATP + Uridine → ADP + H+ + UMP | cytoplasm | 2.7.1.213, 2.7.1.48 | RP28_RS10125 | -
cytidine kinase (dCTP:Cytidine) | Cytidine + dCTP → CMP + dCDP + H+ | cytoplasm | 2.7.1.48 | RP28_RS10125 | -
cytidine kinase (dUTP:Cytidine) | Cytidine + dUTP → CMP + dUDP + H+ | cytoplasm | 2.7.1.48 | RP28_RS10125 | -
cytidine kinase (dATP:Cytidine) | Cytidine + dATP → CMP + dADP + H+ | cytoplasm | 2.7.1.48 | RP28_RS10125 | -
cytidine kinase (dGTP:Cytidine) | Cytidine + dGTP → CMP + dGDP + H+ | cytoplasm | 2.7.1.48 | RP28_RS10125 | -
cytidine kinase (dTTP:Cytidine) | Cytidine + dTTP → CMP + dTDP + H+ | cytoplasm | 2.7.1.48 | RP28_RS10125 | -
uridine kinase (GTP:Uridine) | GTP + Uridine → GDP + H+ + UMP | cytoplasm | 2.7.1.48 | RP28_RS10125 | -
uridine kinase (ITP:Uridine) | ITP(3-) + Uridine → H+ + IDP(3-) + UMP | cytoplasm | 2.7.1.48 | RP28_RS10125 | -
uridine kinase (UTP:Uridine) | Uridine + UTP → H+ + UDP + UMP | cytoplasm | 2.7.1.48 | RP28_RS10125 | -
uridine kinase (dCTP:Uridine) | dCTP + Uridine → dCDP + H+ + UMP | cytoplasm | 2.7.1.48 | RP28_RS10125 | -
uridine kinase (dUTP:Uridine) | dUTP + Uridine → dUDP + H+ + UMP | cytoplasm | 2.7.1.48 | RP28_RS10125 | -
uridine kinase (dATP:Uridine) | dATP + Uridine → dADP + H+ + UMP | cytoplasm | 2.7.1.48 | RP28_RS10125 | -
uridine kinase (dGTP:Uridine) | dGTP + Uridine → dGDP + H+ + UMP | cytoplasm | 2.7.1.48 | RP28_RS10125 | -
uridine kinase (dTTP:Uridine) | dTTP + Uridine → dTDP + H+ + UMP | cytoplasm | 2.7.1.48 | RP28_RS10125 | -
yUMP synthetase | alpha-D-Ribose 5-phosphate + uracil ⇌ H2O + Pseudouridine 5-phosphate | cytoplasm | 4.2.1.70 | (RP28_RS13665 and RP28_RS17530) or (RP28_RS14140 and RP28_RS03415 and (RP28_RS08885 or RP28_RS10800) and RP28_RS09285 and RP28_RS02925 and RP28_RS12160) | -

Genes: RP28_RS11820, RP28_RS11825, RP28_RS10870, RP28_RS10875, RP28_RS08340, RP28_RS03455, RP28_RS05745, RP28_RS02805, RP28_RS18550, RP28_RS09560, RP28_RS10125, RP28_RS13665, RP28_RS17530, RP28_RS14140, RP28_RS03415, RP28_RS08885, RP28_RS10800, RP28_RS09285, RP28_RS02925, RP28_RS12160